glycolysis II (from fructose 6-phosphate) in an organism or community that the file does not name
Subsystem of Andres (Talon-Jost/SynCom), a genome-scale metabolic model of an organism or community that the file does not name. It holds 39 reactions and 12 genes.

1. 2-phospho-D-glycerate hydro-lyase (phosphoenolpyruvate-forming), EC 4.2.1.11
   2-Phospho-D-glycerate <=> H2O + Phosphoenolpyruvate  (cytosol)
   Genes: gnl_DSMZ_unitig_0_quiver_consensus_1349908_1351194

2. ATP:pyruvate 2-O-phosphotransferase, EC 2.7.1.40
   H+ + ADP + Phosphoenolpyruvate => Pyruvate + ATP  (cytosol)
   Genes: gnl_DSMZ_unitig_0_quiver_consensus_1862643_1861252 or gnl_DSMZ_unitig_0_quiver_consensus_5559125_5560558

3. ATP:pyruvate,water phosphotransferase, EC 2.7.9.2
   H2O + Pyruvate + ATP => Phosphate + 3 H+ + AMP + Phosphoenolpyruvate  (cytosol)
   Genes: gnl_DSMZ_unitig_0_quiver_consensus_2034503_2036848

4. GTP:pyruvate 2-O-phosphotransferase, EC 2.7.1.40
   H+ + Phosphoenolpyruvate + GDP => Pyruvate + GTP  (cytosol)
   Genes: gnl_DSMZ_unitig_0_quiver_consensus_1862643_1861252 or gnl_DSMZ_unitig_0_quiver_consensus_5559125_5560558

5. CTP:pyruvate 2-O-phosphotransferase, EC 2.7.1.40
   H+ + Phosphoenolpyruvate + CDP => Pyruvate + CTP  (cytosol)
   Genes: gnl_DSMZ_unitig_0_quiver_consensus_1862643_1861252 or gnl_DSMZ_unitig_0_quiver_consensus_5559125_5560558

6. CTP:D-fructose-6-phosphate 1-phosphotransferase, EC 2.7.1.11
   CTP + D-fructose-6-phosphate => H+ + CDP + D-fructose-1,6-bisphosphate  (cytosol)

7. D-Fructose-1,6-bisphosphate 1-phosphohydrolase, EC 3.1.3.11
   H2O + D-fructose-1,6-bisphosphate => Phosphate + D-fructose-6-phosphate  (cytosol)
   Genes: gnl_DSMZ_unitig_0_quiver_consensus_471083_472090

8. ATP:D-fructose-6-phosphate 1-phosphotransferase, EC 2.7.1.11
   ATP + D-fructose-6-phosphate => H+ + ADP + D-fructose-1,6-bisphosphate  (cytosol)

9. D-fructose-1,6-bisphosphate D-glyceraldehyde-3-phosphate-lyase (glycerone-phosphate-forming), EC 4.1.2.13, 4.1.2.7
   D-fructose-1,6-bisphosphate <=> Glycerone-phosphate + Glyceraldehyde3-phosphate  (cytosol)
   Genes: gnl_DSMZ_unitig_0_quiver_consensus_6549105_6548059

10. D-glyceraldehyde-3-phosphate aldose-ketose-isomerase, EC 5.3.1.1
   Glyceraldehyde3-phosphate <=> Glycerone-phosphate  (cytosol)
   Genes: gnl_DSMZ_unitig_0_quiver_consensus_938659_939411

11. Sedoheptulose 1,7-bisphosphate D-glyceraldehyde-3-phosphate-lyase, EC 4.1.2.13, 4.1.2.7
   Sedoheptulose 1,7-bisphosphate <=> Glycerone-phosphate + D-Erythrose4-phosphate  (cytosol)
   Genes: gnl_DSMZ_unitig_0_quiver_consensus_6549105_6548059

12. D-Fructose 1-phosphate D-glyceraldehyde-3-phosphate-lyase, EC 4.1.2.13, 4.1.2.7
   D-fructose-1-phosphate <=> Glycerone-phosphate + D-Glyceraldehyde  (cytosol)
   Genes: gnl_DSMZ_unitig_0_quiver_consensus_6549105_6548059

13. beta-D-fructose-1,6-bisphosphate D-glyceraldehyde-3-phosphate-lyase (glycerone-phosphate-forming), EC 4.1.2.13, 4.1.2.7
   1,6-di-O-phosphonato-beta-D-fructofuranose <=> Glycerone-phosphate + Glyceraldehyde3-phosphate  (cytosol)
   Genes: gnl_DSMZ_unitig_0_quiver_consensus_6549105_6548059

14. D-Glyceraldehyde-3-phosphate:NAD+ oxidoreductase(phosphorylating), EC 1.2.1.12
   Phosphate + NAD + Glyceraldehyde3-phosphate <=> H+ + NADH + 1,3-Bisphospho-D-glycerate  (cytosol)
   Genes: gnl_DSMZ_unitig_0_quiver_consensus_2143366_2144766 or gnl_DSMZ_unitig_0_quiver_consensus_5284974_5285963 or gnl_DSMZ_unitig_0_quiver_consensus_6552226_6551234

15. ATP:3-phospho-D-glycerate 1-phosphotransferase, EC 2.7.2.3
   ATP + 3-Phosphoglycerate <=> ADP + 1,3-Bisphospho-D-glycerate  (cytosol)
   Genes: gnl_DSMZ_unitig_0_quiver_consensus_6551165_6550011

16. UTP:D-fructose-6-phosphate 1-phosphotransferase, EC 2.7.1.11
   UTP + D-fructose-6-phosphate => H+ + UDP + D-fructose-1,6-bisphosphate  (cytosol)

17. ITP:D-fructose-6-phosphate 1-phosphotransferase, EC 2.7.1.11
   ITP + D-fructose-6-phosphate => H+ + IDP + D-fructose-1,6-bisphosphate  (cytosol)

18. ITP:pyruvate 2-O-phosphotransferase, EC 2.7.1.40
   H+ + Phosphoenolpyruvate + IDP => Pyruvate + ITP  (cytosol)
   Genes: gnl_DSMZ_unitig_0_quiver_consensus_1862643_1861252 or gnl_DSMZ_unitig_0_quiver_consensus_5559125_5560558

19. ITP:Sedoheptulose 7-phosphate 1-phosphotransferase, EC 2.7.1.11
   ITP + Sedoheptulose7-phosphate => H+ + IDP + Sedoheptulose 1,7-bisphosphate  (cytosol)

20. ITP:D-Tagatose 6-phosphate 1-phosphotransferase, EC 2.7.1.11
   ITP + D-Tagatose 6-phosphate => H+ + IDP + D-Tagatose 1,6-biphosphate  (cytosol)

21. ITP:D-fructose-6-phosphate 1-phosphotransferase, EC 2.7.1.11
   ITP + 6-O-phosphonato-beta-D-fructofuranose => H+ + IDP + 1,6-di-O-phosphonato-beta-D-fructofuranose  (cytosol)

22. beta-D-Fructose 1,6-bisphosphate 1-phosphohydrolase, EC 3.1.3.11
   H2O + 1,6-di-O-phosphonato-beta-D-fructofuranose => Phosphate + 6-O-phosphonato-beta-D-fructofuranose  (cytosol)
   Genes: gnl_DSMZ_unitig_0_quiver_consensus_471083_472090

23. CTP:D-fructose-6-phosphate 1-phosphotransferase, EC 2.7.1.11
   CTP + 6-O-phosphonato-beta-D-fructofuranose => H+ + CDP + 1,6-di-O-phosphonato-beta-D-fructofuranose  (cytosol)

24. Fructose-bisphosphatase, EC 3.1.3.11
   H2O + 1,6-di-O-phosphonato-beta-D-fructofuranose => Phosphate + D-fructose-6-phosphate  (cytosol)
   Genes: gnl_DSMZ_unitig_0_quiver_consensus_471083_472090

25. UTP:D-fructose-6-phosphate 1-phosphotransferase, EC 2.7.1.11
   UTP + 6-O-phosphonato-beta-D-fructofuranose => H+ + UDP + 1,6-di-O-phosphonato-beta-D-fructofuranose  (cytosol)

26. ATP:D-fructose-6-phosphate 1-phosphotransferase, EC 2.7.1.11
   ATP + 6-O-phosphonato-beta-D-fructofuranose => H+ + ADP + 1,6-di-O-phosphonato-beta-D-fructofuranose  (cytosol)

27. CTP:Sedoheptulose 7-phosphate 1-phosphotransferase, EC 2.7.1.11
   CTP + Sedoheptulose7-phosphate => H+ + CDP + Sedoheptulose 1,7-bisphosphate  (cytosol)

28. CTP:D-Tagatose 6-phosphate 1-phosphotransferase, EC 2.7.1.11
   CTP + D-Tagatose 6-phosphate => H+ + CDP + D-Tagatose 1,6-biphosphate  (cytosol)

29. UTP:pyruvate 2-O-phosphotransferase, EC 2.7.1.40
   H+ + UDP + Phosphoenolpyruvate => Pyruvate + UTP  (cytosol)
   Genes: gnl_DSMZ_unitig_0_quiver_consensus_1862643_1861252 or gnl_DSMZ_unitig_0_quiver_consensus_5559125_5560558

30. UTP:Sedoheptulose 7-phosphate 1-phosphotransferase, EC 2.7.1.11
   UTP + Sedoheptulose7-phosphate => H+ + UDP + Sedoheptulose 1,7-bisphosphate  (cytosol)

31. UTP:D-Tagatose 6-phosphate 1-phosphotransferase, EC 2.7.1.11
   UTP + D-Tagatose 6-phosphate => H+ + UDP + D-Tagatose 1,6-biphosphate  (cytosol)

32. dATP:pyruvate 2-O-phosphotransferase, EC 2.7.1.40
   H+ + Phosphoenolpyruvate + dADP => Pyruvate + dATP  (cytosol)
   Genes: gnl_DSMZ_unitig_0_quiver_consensus_1862643_1861252 or gnl_DSMZ_unitig_0_quiver_consensus_5559125_5560558

33. dGTP:pyruvate 2-O-phosphotransferase, EC 2.7.1.40
   H+ + Phosphoenolpyruvate + dGDP => Pyruvate + dGTP  (cytosol)
   Genes: gnl_DSMZ_unitig_0_quiver_consensus_1862643_1861252 or gnl_DSMZ_unitig_0_quiver_consensus_5559125_5560558

34. NTP:pyruvate O2-phosphotransferase, EC 2.7.1.40
   H+ + Phosphoenolpyruvate + NDP => Pyruvate + NTP  (cytosol)
   Genes: gnl_DSMZ_unitig_0_quiver_consensus_1862643_1861252 or gnl_DSMZ_unitig_0_quiver_consensus_5559125_5560558

35. 2,3-bisphospho-D-glycerate 2-phosphohydrolase, EC 5.4.2.11, 3.1.3.13
   H2O + DPG => Phosphate + 2 H+ + 3-Phosphoglycerate  (cytosol)

36. 2-Phospho-D-glycerate 2,3-phosphomutase, EC 5.4.2.12
   2-Phospho-D-glycerate <=> 3-Phosphoglycerate  (cytosol)
   Genes: gnl_DSMZ_unitig_0_quiver_consensus_448960_447434

37. ATP:Sedoheptulose 7-phosphate 1-phosphotransferase, EC 2.7.1.11
   ATP + Sedoheptulose7-phosphate => H+ + ADP + Sedoheptulose 1,7-bisphosphate  (cytosol)

38. ATP:D-tagatose-6-phosphate 1-phosphotransferase, EC 2.7.1.56
   ATP + D-Tagatose 6-phosphate => H+ + ADP + D-Tagatose 1,6-biphosphate  (cytosol)

39. 3-Phospho-D-erythronate hydro-lyase, EC 4.2.1.11
   3-Phospho-D-erythronate <=> H2O + Phosphoenol-4-deoxy-3-tetrulosonate  (cytosol)
   Genes: gnl_DSMZ_unitig_0_quiver_consensus_1349908_1351194

Genes: gnl_DSMZ_unitig_0_quiver_consensus_2034503_2036848, gnl_DSMZ_unitig_0_quiver_consensus_1862643_1861252, gnl_DSMZ_unitig_0_quiver_consensus_5559125_5560558, gnl_DSMZ_unitig_0_quiver_consensus_1349908_1351194, gnl_DSMZ_unitig_0_quiver_consensus_471083_472090, gnl_DSMZ_unitig_0_quiver_consensus_938659_939411, gnl_DSMZ_unitig_0_quiver_consensus_2143366_2144766, gnl_DSMZ_unitig_0_quiver_consensus_5284974_5285963, gnl_DSMZ_unitig_0_quiver_consensus_6552226_6551234, gnl_DSMZ_unitig_0_quiver_consensus_6549105_6548059, gnl_DSMZ_unitig_0_quiver_consensus_6551165_6550011, gnl_DSMZ_unitig_0_quiver_consensus_448960_447434